One subsystem of AGORA2 Treponema denticola ASLM, a genome-scale metabolic model of Treponema denticola ASLM, version 2.01: 104 reactions and 4 genes.

reaction | equation | compartment | EC | gene rule | PMID
Fatty-Acid- Coenzyme A Ligase (Tetradecanoate) | ATP + CoA + tetradecanoate (n-C14:0) => AMP + Diphosphate + Tetradecanoyl-CoA (n-C14:0CoA) | cytosol | 6.2.1.3 | HMPREF9729_RS12565 or HMPREF9729_RS01585 | -
C160 Fatty Acid Activation | ATP + CoA + Hexadecanoate (n-C16:0) => AMP + Palmitoyl-CoA (n-C16:0CoA) + Diphosphate | cytosol | 6.2.1.3 | HMPREF9729_RS12565 or HMPREF9729_RS01585 | -
Fatty-Acid- Coenzyme A Ligase (Hexadecenoate) | ATP + CoA + Hexadecenoate (n-C16:1) <=> AMP + Hexadecenoyl-CoA (n-C16:1CoA) + Diphosphate | cytosol | - | HMPREF9729_RS01585 or HMPREF9729_RS12565 | -
C180 Fatty Acid Activation | ATP + CoA + octadecanoate (n-C18:0) => AMP + Diphosphate + Stearoyl-CoA (n-C18:0CoA) | cytosol | 6.2.1.3 | HMPREF9729_RS12565 or HMPREF9729_RS01585 | -
C181 Fatty Acid Activation | ATP + CoA + octadecenoate (n-C18:1) => AMP + Octadecenoyl-CoA (n-C18:1CoA) + Diphosphate | cytosol | 6.2.1.3 | HMPREF9729_RS01585 or HMPREF9729_RS12565 | -
fatty-acid--CoA ligase (ANTEISO15) | ATP + CoA + Fatty acid (Anteiso-C15:0) <=> fa4coa,Anteiso-C15:0 CoA Anteisopentadecanoyl-CoA + AMP + Diphosphate | cytosol | 6.2.1.3 | HMPREF9729_RS01585 or HMPREF9729_RS12565 | -
fatty-acid--CoA ligase (ANTEISO17) | ATP + CoA + Fatty acid (Anteiso-C17:0) <=> fa12coa,Anteiso-C17:0 CoA Anteisoheptadecanoyl-CoA + AMP + Diphosphate | cytosol | 6.2.1.3 | HMPREF9729_RS01585 or HMPREF9729_RS12565 | -
fatty-acid--CoA ligase (ISO14) | ATP + CoA + Fatty acid (Iso-C14:0) <=> AMP + fa1coa,Iso-C14:0 CoA Isotetradecanoyl-CoA + Diphosphate | cytosol | 6.2.1.3 | HMPREF9729_RS12565 or HMPREF9729_RS01585 | -
fatty-acid--CoA ligase (ISO15) | ATP + CoA + Fatty acid (Iso-C15:0) <=> AMP + fa3coa,Iso-C15:0 CoA Isopentadecanoyl-CoA + Diphosphate | cytosol | 6.2.1.3 | HMPREF9729_RS01585 or HMPREF9729_RS12565 | -
fatty-acid--CoA ligase (ISO16) | ATP + CoA + Fatty acid (iso-C16:0) <=> AMP + fa6coa,Iso-C16:0 CoA Isohexadecanoyl-CoA + Diphosphate | cytosol | 6.2.1.3 | HMPREF9729_RS12565 or HMPREF9729_RS01585 | -
fatty-acid--CoA ligase (ISO17) | ATP + CoA + Fatty acid (Iso-C17:0) <=> AMP + fa11coa, Iso-C17:0 CoA Isoheptadecanoyl-CoA + Diphosphate | cytosol | 6.2.1.3 | HMPREF9729_RS01585 or HMPREF9729_RS12565 | -
3-hydroxyacyl-[acyl-carrier-protein] dehydratase (n-C10:0) | (R)-3-Hydroxydecanoyl-[acyl-carrier protein] => H2O + trans-Dec-2-enoyl-[acyl-carrier protein] | cytosol | 4.2.1.59 | - | -
enoyl-[acyl-carrier-protein] reductase (NADH) (n-C10:0) | H+ + NADH + trans-Dec-2-enoyl-[acyl-carrier protein] => Decanoyl-ACP (n-C10:0ACP) + NAD+ | cytosol | 1.3.1.9 | - | -
3-oxoacyl-[acyl-carrier-protein] synthase (n-C12:0) | Decanoyl-ACP (n-C10:0ACP) + H+ + Malonyl-[acyl-carrier protein] => 3-Oxododecanoyl-[acyl-carrier protein] + acyl carrier protein + CO2 | cytosol | 2.3.1.41 | HMPREF9729_RS07395 and unknown gene | -
3-oxoacyl-[acyl-carrier-protein] reductase (n-C12:0) | 3-Oxododecanoyl-[acyl-carrier protein] + H+ + NADPH <=> (R)-3-Hydroxydodecanoyl-[acyl-carrier protein] + NADP+ | cytosol | 1.1.1.100 | HMPREF9729_RS07385 | -
3-hydroxyacyl-[acyl-carrier-protein] dehydratase (n-C12:0) | (R)-3-Hydroxydodecanoyl-[acyl-carrier protein] => H2O + trans-Dodec-2-enoyl-[acyl-carrier protein] | cytosol | 4.2.1.59 | - | -
enoyl-[acyl-carrier-protein] reductase (NADH) (n-C12:0) | H+ + NADH + trans-Dodec-2-enoyl-[acyl-carrier protein] => Dodecanoyl-ACP (n-C12:0ACP) + NAD+ | cytosol | 1.3.1.9 | - | -
3-oxoacyl-[acyl-carrier-protein] synthase (n-C14:0) | Dodecanoyl-ACP (n-C12:0ACP) + H+ + Malonyl-[acyl-carrier protein] => 3-Oxotetradecanoyl-[acyl-carrier protein] + acyl carrier protein + CO2 | cytosol | 2.3.1.41 | HMPREF9729_RS07395 and unknown gene | -
3-oxoacyl-[acyl-carrier-protein] reductase (n-C14:0) | 3-Oxotetradecanoyl-[acyl-carrier protein] + H+ + NADPH <=> (R)-3-Hydroxytetradecanoyl-[acyl-carrier protein] + NADP+ | cytosol | 1.1.1.100 | HMPREF9729_RS07385 | -
3-hydroxyacyl-[acyl-carrier-protein] dehydratase (n-C14:0) | (R)-3-Hydroxytetradecanoyl-[acyl-carrier protein] => H2O + trans-Tetradec-2-enoyl-[acyl-carrier protein] | cytosol | 4.2.1.59 | - | -
enoyl-[acyl-carrier-protein] reductase (NADH) (n-C14:0) | H+ + NADH + trans-Tetradec-2-enoyl-[acyl-carrier protein] => Myristoyl-ACP (n-C14:0ACP) + NAD+ | cytosol | 1.3.1.9 | - | -
3-oxoacyl-[acyl-carrier-protein] synthase (n-C16:0) | H+ + Malonyl-[acyl-carrier protein] + Myristoyl-ACP (n-C14:0ACP) => 3-Oxohexadecanoyl-[acyl-carrier protein] + acyl carrier protein + CO2 | cytosol | 2.3.1.41 | unknown gene and HMPREF9729_RS07395 | -
3-oxoacyl-[acyl-carrier-protein] reductase (n-C16:0) | 3-Oxohexadecanoyl-[acyl-carrier protein] + H+ + NADPH <=> R-3-hydroxypalmitoyl-[acyl-carrier protein] + NADP+ | cytosol | 1.1.1.100 | HMPREF9729_RS07385 | -
3-hydroxyacyl-[acyl-carrier-protein] dehydratase (n-C16:0) | R-3-hydroxypalmitoyl-[acyl-carrier protein] => H2O + trans-Hexadec-2-enoyl-[acyl-carrier protein] | cytosol | 4.2.1.59 | - | -
enoyl-[acyl-carrier-protein] reductase (NADH) (n-C16:0) | H+ + NADH + trans-Hexadec-2-enoyl-[acyl-carrier protein] => NAD+ + Palmitoyl-ACP (n-C16:0ACP) | cytosol | 1.3.1.9 | - | -
3-oxoacyl-[acyl-carrier-protein] synthase (n-C18:0) | H+ + Malonyl-[acyl-carrier protein] + Palmitoyl-ACP (n-C16:0ACP) => 3-Oxooctadecanoyl-[acyl-carrier protein] + acyl carrier protein + CO2 | cytosol | 2.3.1.41 | unknown gene and HMPREF9729_RS07395 | -
3-oxoacyl-[acyl-carrier-protein] reductase (n-C18:0) | 3-Oxooctadecanoyl-[acyl-carrier protein] + H+ + NADPH <=> (R)-3-Hydroxyoctadecanoyl-[acyl-carrier protein] + NADP+ | cytosol | 1.1.1.100 | HMPREF9729_RS07385 | -
3-hydroxyacyl-[acyl-carrier-protein] dehydratase (n-C18:0) | (R)-3-Hydroxyoctadecanoyl-[acyl-carrier protein] => H2O + trans-octadec-2-enoyl-[acyl-carrier protein] | cytosol | 4.2.1.59 | - | -
enoyl-[acyl-carrier-protein] reductase (NADH) (n-C18:0) | H+ + NADH + trans-octadec-2-enoyl-[acyl-carrier protein] => NAD+ + Octadecanoyl-ACP (n-C18:0ACP) | cytosol | 1.3.1.9 | - | -
Fatty-acyl-ACP synthase (n-C14:0ACP), reversed | acyl carrier protein + CO2 + H2O + Myristoyl-ACP (n-C14:0ACP) + 2 NADP+ => Dodecanoyl-ACP (n-C12:0ACP) + 3 H+ + Malonyl-[acyl-carrier protein] + 2 NADPH | cytosol | - | - | -
3-oxoacyl-[acyl-carrier-protein] synthase (n-C10:0) | H+ + Malonyl-[acyl-carrier protein] + Octanoyl-ACP (n-C8:0ACP) => 3-Oxodecanoyl-[acyl-carrier protein] + acyl carrier protein + CO2 | cytosol | 2.3.1.41 | unknown gene and HMPREF9729_RS07395 | -
3-oxoacyl-[acyl-carrier-protein] reductase (n-C10:0) | 3-Oxodecanoyl-[acyl-carrier protein] + H+ + NADPH <=> (R)-3-Hydroxydecanoyl-[acyl-carrier protein] + NADP+ | cytosol | 1.1.1.100 | HMPREF9729_RS07385 | -
10-methyl-undecanoyl-ACPmalonyl-[acyl-carrier-protein] C-acyltransferase (decarboxylating) | 10-methyl-undecanoyl-ACP + H+ + Malonyl-[acyl-carrier protein] => 12-methyl-3-oxo-tridecanoyl-ACP + acyl carrier protein + CO2 | cytosol | 2.3.1.41 | HMPREF9729_RS07395 and unknown gene | -
12-methyl-3-oxo-tridecanoyl-ACPNADP+ oxidoreductase | 12-methyl-3-oxo-tridecanoyl-ACP + H+ + NADPH <=> 12-methyl-3-hydroxy-tridecanoyl-ACP + NADP+ | cytosol | 1.1.1.100 | HMPREF9729_RS07385 | -
10-methyl-dodecanoyl-ACPmalonyl-[acyl-carrier-protein] C-acyltransferase (decarboxylating) | 10-methyl-dodecanoyl-ACP + H+ + Malonyl-[acyl-carrier protein] => 12-methyl-3-oxo-tetra-decanoyl-ACP + acyl carrier protein + CO2 | cytosol | 2.3.1.41 | unknown gene and HMPREF9729_RS07395 | -
12-methyl-3-oxo-tetra-decanoyl-ACPNADP+ oxidoreductase | 12-methyl-3-oxo-tetra-decanoyl-ACP + H+ + NADPH <=> 12-methyl-3-hydroxy-tetra-decanoyl-ACP + NADP+ | cytosol | 1.1.1.100 | HMPREF9729_RS07385 | -
12-methyl-3-hydroxy-tetra-decanoyl-ACP hydro-lyase | 12-methyl-3-hydroxy-tetra-decanoyl-ACP => 12-methyl-trans-tetra-dec-2-enoyl-ACP + H2O | cytosol | 4.2.1.59 | - | -
12-methyl-trans-tetra-dec-2-enoyl-ACPNAD+ oxidoreductase (A-specific) | 12-methyl-trans-tetra-dec-2-enoyl-ACP + H+ + NADH => 12-methyl-tetra-decanoyl-ACP + NAD+ | cytosol | 1.3.1.9 | - | -
12-methyl-tetra-decanoyl-ACPmalonyl-[acyl-carrier-protein] C-acyltransferase (decarboxylating) | 12-methyl-tetra-decanoyl-ACP + H+ + Malonyl-[acyl-carrier protein] => 14-methyl-3-oxo-hexa-decanoyl-ACP + acyl carrier protein + CO2 | cytosol | 2.3.1.41 | unknown gene and HMPREF9729_RS07395 | -
14-methyl-3-oxo-hexa-decanoyl-ACPNADP+ oxidoreductase | 14-methyl-3-oxo-hexa-decanoyl-ACP + H+ + NADPH <=> 14-methyl-3-hydroxy-hexa-decanoyl-ACP + NADP+ | cytosol | 1.1.1.100 | HMPREF9729_RS07385 | -
14-methyl-3-hydroxy-hexa-decanoyl-ACP hydro-lyase | 14-methyl-3-hydroxy-hexa-decanoyl-ACP => 14-methyl-trans-hexa-dec-2-enoyl-ACP + H2O | cytosol | 4.2.1.59 | - | -
14mtpalm2eACP[c][e]:nad[c]P+ oxidoreductase (A-specific) | 14-methyl-trans-hexa-dec-2-enoyl-ACP + H+ + NADPH => 14-methyl-hexa-decanoyl-ACP + NADP+ | cytosol | 1.3.1.10 | - | -
11-methyl-dodecanoyl-ACPmalonyl-[acyl-carrier-protein] C-acyltransferase (decarboxylating) | 11-methyl-dodecanoyl-ACP + H+ + Malonyl-[acyl-carrier protein] => 13-methyl-3-oxo-tetra-decanoyl-ACP + acyl carrier protein + CO2 | cytosol | 2.3.1.41 | HMPREF9729_RS07395 and unknown gene | -
13-methyl-3-oxo-tetra-decanoyl-ACPNADP+ oxidoreductase | 13-methyl-3-oxo-tetra-decanoyl-ACP + H+ + NADPH <=> 13-methyl-3-hydroxy-tetra-decanoyl-ACP + NADP+ | cytosol | 1.1.1.100 | HMPREF9729_RS07385 | -
13-methyl-3-hydroxy-tetra-decanoyl-ACP hydro-lyase | 13-methyl-3-hydroxy-tetra-decanoyl-ACP => 13-methyl-trans-tetra-dec-2-enoyl-ACP + H2O | cytosol | 4.2.1.59 | - | -
13-methyl-trans-tetra-dec-2-enoyl-ACPNAD+ oxidoreductase (A-specific) | 13-methyl-trans-tetra-dec-2-enoyl-ACP + H+ + NADH => 13-methyl-tetra-decanoyl-ACP + NAD+ | cytosol | 1.3.1.9 | - | -
13-methyl-tetra-decanoyl-ACPmalonyl-[acyl-carrier-protein] C-acyltransferase (decarboxylating) | 13-methyl-tetra-decanoyl-ACP + H+ + Malonyl-[acyl-carrier protein] => 15-methyl-3-oxo-hexa-decanoyl-ACP + acyl carrier protein + CO2 | cytosol | 2.3.1.41 | HMPREF9729_RS07395 and unknown gene | -
15-methyl-3-oxo-hexa-decanoyl-ACPNADP+ oxidoreductase | 15-methyl-3-oxo-hexa-decanoyl-ACP + H+ + NADPH <=> 15-methyl-3-hydroxy-hexa-decanoyl-ACP + NADP+ | cytosol | 1.1.1.100 | HMPREF9729_RS07385 | -
15-methyl-3-hydroxy-hexa-decanoyl-ACP hydro-lyase | 15-methyl-3-hydroxy-hexa-decanoyl-ACP => 15-methyl-trans-hexa-dec-2-enoyl-ACP + H2O | cytosol | 4.2.1.59 | - | -
15mtpalm2eACP[c][e]:nad[c]P+ oxidoreductase (A-specific) | 15-methyl-trans-hexa-dec-2-enoyl-ACP + H+ + NADPH => 15-methyl-hexa-decanoyl-ACP + NADP+ | cytosol | 1.3.1.10 | - | -
12-methyl-tridecanoyl-ACPmalonyl-[acyl-carrier-protein] C-acyltransferase (decarboxylating) | 12-methyl-tridecanoyl-ACP + H+ + Malonyl-[acyl-carrier protein] => 14-methyl-3-oxo-pentadecanoyl-ACP + acyl carrier protein + CO2 | cytosol | 2.3.1.41 | HMPREF9729_RS07395 and unknown gene | -
14-methyl-3-oxo-pentadecanoyl-ACPNADP+ oxidoreductase | 14-methyl-3-oxo-pentadecanoyl-ACP + H+ + NADPH <=> 14-methyl-3-hydroxy-pentadecanoyl-ACP + NADP+ | cytosol | 1.1.1.100 | HMPREF9729_RS07385 | -
2-methylpropionyl-ACPmalonyl-[acyl-carrier-protein] C-acyltransferase (decarboxylating) | 2-methylpropionyl-ACP,isobutyryl-ACP + H+ + Malonyl-[acyl-carrier protein] => 4-methyl-3-oxo-pentanoyl-ACP + acyl carrier protein + CO2 | cytosol | 2.3.1.41 | unknown gene and HMPREF9729_RS07395 | -
4-methyl-3-oxo-pentanoyl-ACPNADP+ oxidoreductase | 4-methyl-3-oxo-pentanoyl-ACP + H+ + NADPH <=> 4-methyl-3-hydroxy-pentanoyl-ACP + NADP+ | cytosol | 1.1.1.100 | HMPREF9729_RS07385 | -
3-methylbutanoyl-ACPmalonyl-[acyl-carrier-protein] C-acyltransferase (decarboxylating) | 3-methylbutanoyl-ACP,isovaleryl-ACP + H+ + Malonyl-[acyl-carrier protein] => 5-methyl-3-oxo-hexanoyl-ACP + acyl carrier protein + CO2 | cytosol | 2.3.1.41 | HMPREF9729_RS07395 and unknown gene | -
5-methyl-3-oxo-hexanoyl-ACPNADP+ oxidoreductase | 5-methyl-3-oxo-hexanoyl-ACP + H+ + NADPH <=> 5-methyl-3-hydroxy-hexanoyl-ACP + NADP+ | cytosol | 1.1.1.100 | HMPREF9729_RS07385 | -
5-methyl-3-hydroxy-hexanoyl-ACP hydro-lyase | 5-methyl-3-hydroxy-hexanoyl-ACP => 5-methyl-trans-hex-2-enoyl-ACP + H2O | cytosol | 4.2.1.59 | - | -
5mthex2eACP[c][e]:nad[c]P+ oxidoreductase (A-specific) | 5-methyl-trans-hex-2-enoyl-ACP + H+ + NADPH => 5-methyl-hexanoyl-ACP + NADP+ | cytosol | 1.3.1.10 | - | -
5-methyl-hexanoyl-ACPmalonyl-[acyl-carrier-protein] C-acyltransferase (decarboxylating) | 5-methyl-hexanoyl-ACP + H+ + Malonyl-[acyl-carrier protein] => 7-methyl-3-oxo-octanoyl-ACP + acyl carrier protein + CO2 | cytosol | 2.3.1.41 | unknown gene and HMPREF9729_RS07395 | -
7-methyl-3-oxo-octanoyl-ACPNADP+ oxidoreductase | 7-methyl-3-oxo-octanoyl-ACP + H+ + NADPH <=> 7-methyl-3-hydroxy-octanoyl-ACP + NADP+ | cytosol | 1.1.1.100 | HMPREF9729_RS07385 | -
7-methyl-3-hydroxy-octanoyl-ACP hydro-lyase | 7-methyl-3-hydroxy-octanoyl-ACP => 7-methyl-trans-oct-2-enoyl-ACP + H2O | cytosol | 4.2.1.59 | - | -
7mtoct2eACP[c][e]:nad[c]P+ oxidoreductase (A-specific) | 7-methyl-trans-oct-2-enoyl-ACP + H+ + NADPH => 7-methyl-octanoyl-ACP + NADP+ | cytosol | 1.3.1.10 | - | -
7-methyl-octanoyl-ACPmalonyl-[acyl-carrier-protein] C-acyltransferase (decarboxylating) | 7-methyl-octanoyl-ACP + H+ + Malonyl-[acyl-carrier protein] => 9-methyl-3-oxo-decanoyl-ACP + acyl carrier protein + CO2 | cytosol | 2.3.1.41 | unknown gene and HMPREF9729_RS07395 | -
9-methyl-3-oxo-decanoyl-ACPNADP+ oxidoreductase | 9-methyl-3-oxo-decanoyl-ACP + H+ + NADPH <=> 9-methyl-3-hydroxy-decanoyl-ACP + NADP+ | cytosol | 1.1.1.100 | HMPREF9729_RS07385 | -
9-methyl-3-hydroxy-decanoyl-ACP hydro-lyase | 9-methyl-3-hydroxy-decanoyl-ACP => 9-methyl-trans-dec-2-enoyl-ACP + H2O | cytosol | 4.2.1.59 | - | -
9-methyl-trans-dec-2-enoyl-ACPNAD+ oxidoreductase (A-specific) | 9-methyl-trans-dec-2-enoyl-ACP + H+ + NADH => 9-methyl-decanoyl-ACP + NAD+ | cytosol | 1.3.1.9 | - | -
9-methyl-decanoyl-ACPmalonyl-[acyl-carrier-protein] C-acyltransferase (decarboxylating) | 9-methyl-decanoyl-ACP + H+ + Malonyl-[acyl-carrier protein] => 11-methyl-3-oxo-dodecanoyl-ACP + acyl carrier protein + CO2 | cytosol | 2.3.1.41 | HMPREF9729_RS07395 and unknown gene | -
11-methyl-3-oxo-dodecanoyl-ACPNADP+ oxidoreductase | 11-methyl-3-oxo-dodecanoyl-ACP + H+ + NADPH <=> 11-methyl-3-hydroxy-dodecanoyl-ACP + NADP+ | cytosol | 1.1.1.100 | HMPREF9729_RS07385 | -
11-methyl-3-hydroxy-dodecanoyl-ACP hydro-lyase | 11-methyl-3-hydroxy-dodecanoyl-ACP => 11-methyl-trans-dodec-2-enoyl-ACP + H2O | cytosol | 4.2.1.59 | - | -
11-methyl-trans-dodec-2-enoyl-ACPNAD+ oxidoreductase (A-specific) | 11-methyl-trans-dodec-2-enoyl-ACP + H+ + NADH => 11-methyl-dodecanoyl-ACP + NAD+ | cytosol | 1.3.1.9 | - | -
4-methyl-3-oxo-hexanoyl-ACPmalonyl-[acyl-carrier-protein] C-acyltransferase (decarboxylating) | 2-methylbutanoyl-ACP,2-methylbutyryl-ACP + H+ + Malonyl-[acyl-carrier protein] => 4-methyl-3-oxo-hexanoyl-ACP + acyl carrier protein + CO2 | cytosol | 2.3.1.41 | HMPREF9729_RS07395 and unknown gene | -
4-methyl-3-oxo-hexanoyl-ACPNADP+ oxidoreductase | 4-methyl-3-oxo-hexanoyl-ACP + H+ + NADPH <=> 4-methyl-3-hydroxy-hexanoyl-ACP + NADP+ | cytosol | 1.1.1.100 | HMPREF9729_RS07385 | -
4-methyl-3-hydroxy-hexanoyl-ACP hydro-lyase | 4-methyl-3-hydroxy-hexanoyl-ACP => 4-methyl-trans-hex-2-enoyl-ACP + H2O | cytosol | 4.2.1.59 | - | -
4mthex2eACP[c][e]:nad[c]P+ oxidoreductase (A-specific) | 4-methyl-trans-hex-2-enoyl-ACP + H+ + NADPH => 4-methyl-hexanoyl-ACP + NADP+ | cytosol | 1.3.1.10 | - | -
4-methyl-hexanoyl-ACPmalonyl-[acyl-carrier-protein] C-acyltransferase (decarboxylating) | 4-methyl-hexanoyl-ACP + H+ + Malonyl-[acyl-carrier protein] => 6-methyl-3-oxo-octanoyl-ACP + acyl carrier protein + CO2 | cytosol | 2.3.1.41 | unknown gene and HMPREF9729_RS07395 | -
6-methyl-3-oxo-octanoyl-ACPNADP+ oxidoreductase | 6-methyl-3-oxo-octanoyl-ACP + H+ + NADPH <=> 6-methyl-3-hydroxy-octanoyl-ACP + NADP+ | cytosol | 1.1.1.100 | HMPREF9729_RS07385 | -
6-methyl-3-hydroxy-octanoyl-ACP hydro-lyase | 6-methyl-3-hydroxy-octanoyl-ACP => 6-methyl-trans-oct-2-enoyl-ACP + H2O | cytosol | 4.2.1.59 | - | -
6-methyl-trans-oct-2-enoyl-ACPNAD+ oxidoreductase (A-specific) | 6-methyl-trans-oct-2-enoyl-ACP + H+ + NADH => 6-methyl-octanoyl-ACP + NAD+ | cytosol | 1.3.1.9 | - | -
6-methyl-octanoyl-ACPmalonyl-[acyl-carrier-protein] C-acyltransferase (decarboxylating) | 6-methyl-octanoyl-ACP + H+ + Malonyl-[acyl-carrier protein] => 8-methyl-3-oxo-decanoyl-ACP + acyl carrier protein + CO2 | cytosol | 2.3.1.41 | unknown gene and HMPREF9729_RS07395 | -
8-methyl-3-oxo-decanoyl-ACPNADP+ oxidoreductase | 8-methyl-3-oxo-decanoyl-ACP + H+ + NADPH <=> 8-methyl-3-hydroxy-decanoyl-ACP + NADP+ | cytosol | 1.1.1.100 | HMPREF9729_RS07385 | -
8-methyl-3-hydroxy-decanoyl-ACP hydro-lyase | 8-methyl-3-hydroxy-decanoyl-ACP => 8-methyl-trans-dec-2-enoyl-ACP + H2O | cytosol | 4.2.1.59 | - | -
8-methyl-trans-dec-2-enoyl-ACPNAD+ oxidoreductase (A-specific) | 8-methyl-trans-dec-2-enoyl-ACP + H+ + NADH => 8-methyl-decanoyl-ACP + NAD+ | cytosol | 1.3.1.9 | - | -
8-methyl-decanoyl-ACPmalonyl-[acyl-carrier-protein] C-acyltransferase (decarboxylating) | 8-methyl-decanoyl-ACP + H+ + Malonyl-[acyl-carrier protein] => 10-methyl-3-oxo-dodecanoyl-ACP + acyl carrier protein + CO2 | cytosol | 2.3.1.41 | HMPREF9729_RS07395 and unknown gene | -
10-methyl-3-oxo-dodecanoyl-ACPNADP+ oxidoreductase | 10-methyl-3-oxo-dodecanoyl-ACP + H+ + NADPH <=> 10-methyl-3-hydroxy-dodecanoyl-ACP + NADP+ | cytosol | 1.1.1.100 | HMPREF9729_RS07385 | -
10-methyl-3-hydroxy-dodecanoyl-ACP hydro-lyase | 10-methyl-3-hydroxy-dodecanoyl-ACP => 10-methyl-trans-dodec-2-enoyl-ACP + H2O | cytosol | 4.2.1.59 | - | -
10mtddec2eACP[c][e]:nad[c]P+ oxidoreductase (A-specific) | 10-methyl-trans-dodec-2-enoyl-ACP + H+ + NADPH => 10-methyl-dodecanoyl-ACP + NADP+ | cytosol | 1.3.1.10 | - | -
4-methyl-pentanoyl-ACPmalonyl-[acyl-carrier-protein] C-acyltransferase (decarboxylating) | 4-methyl-pentanoyl-ACP + H+ + Malonyl-[acyl-carrier protein] => 6-methyl-3-oxo-heptanoyl-ACP + acyl carrier protein + CO2 | cytosol | 2.3.1.41 | unknown gene and HMPREF9729_RS07395 | -
6-methyl-3-oxo-heptanoyl-ACPNADP+ oxidoreductase | 6-methyl-3-oxo-heptanoyl-ACP + H+ + NADPH <=> 6-methyl-3-hydroxy-heptanoyl-ACP + NADP+ | cytosol | 1.1.1.100 | HMPREF9729_RS07385 | -
3-oxoacyl-[acyl-carrier-protein] synthase (n-C6:0) | Butyryl-ACP (n-C4:0ACP) + H+ + Malonyl-[acyl-carrier protein] => 3-Oxohexanoyl-[acyl-carrier protein] + acyl carrier protein + CO2 | cytosol | 2.3.1.41 | unknown gene and HMPREF9729_RS07395 | -
3-oxoacyl-[acyl-carrier-protein] reductase (n-C6:0) | 3-Oxohexanoyl-[acyl-carrier protein] + H+ + NADPH <=> (R)-3-Hydroxyhexanoyl-[acyl-carrier protein] + NADP+ | cytosol | 1.1.1.100 | HMPREF9729_RS07385 | -
3-hydroxyacyl-[acyl-carrier-protein] dehydratase (n-C6:0) | (R)-3-Hydroxyhexanoyl-[acyl-carrier protein] => H2O + trans-Hex-2-enoyl-[acyl-carrier protein] | cytosol | 4.2.1.59 | - | -
enoyl-[acyl-carrier-protein] reductase (NADH) (n-C6:0) | H+ + NADH + trans-Hex-2-enoyl-[acyl-carrier protein] => Hexanoyl-ACP (n-C6:0ACP) + NAD+ | cytosol | 1.3.1.9 | - | -
3-oxoacyl-[acyl-carrier-protein] synthase (n-C8:0) | H+ + Hexanoyl-ACP (n-C6:0ACP) + Malonyl-[acyl-carrier protein] => 3-Oxooctanoyl-[acyl-carrier protein] + acyl carrier protein + CO2 | cytosol | 2.3.1.41 | unknown gene and HMPREF9729_RS07395 | -
3-oxoacyl-[acyl-carrier-protein] reductase (n-C8:0) | 3-Oxooctanoyl-[acyl-carrier protein] + H+ + NADPH <=> (R)-3-Hydroxyoctanoyl-[acyl-carrier protein] + NADP+ | cytosol | 1.1.1.100 | HMPREF9729_RS07385 | -
3-hydroxyacyl-[acyl-carrier-protein] dehydratase (n-C8:0) | (R)-3-Hydroxyoctanoyl-[acyl-carrier protein] => H2O + trans-Oct-2-enoyl-[acyl-carrier protein] | cytosol | 4.2.1.59 | - | -
enoyl-[acyl-carrier-protein] reductase (NADH) (n-C8:0) | H+ + NADH + trans-Oct-2-enoyl-[acyl-carrier protein] => NAD+ + Octanoyl-ACP (n-C8:0ACP) | cytosol | 1.3.1.9 | - | -
6-methyl-heptanoyl-ACPmalonyl-[acyl-carrier-protein] C-acyltransferase (decarboxylating) | 6-methyl-heptanoyl-ACP + H+ + Malonyl-[acyl-carrier protein] => 8-methyl-3-oxo-nonanoyl-ACP + acyl carrier protein + CO2 | cytosol | 2.3.1.41 | unknown gene and HMPREF9729_RS07395 | -
8-methyl-3-oxo-nonanoyl-ACPNADP+ oxidoreductase | 8-methyl-3-oxo-nonanoyl-ACP + H+ + NADPH <=> 8-methyl-3-hydroxy-nonanoyl-ACP + NADP+ | cytosol | 1.1.1.100 | HMPREF9729_RS07385 | -
8-methyl-nonanoyl-ACPmalonyl-[acyl-carrier-protein] C-acyltransferase (decarboxylating) | 8-methyl-nonanoyl-ACP + H+ + Malonyl-[acyl-carrier protein] => 10-methyl-3-oxo-undecanoyl-ACP + acyl carrier protein + CO2 | cytosol | 2.3.1.41 | HMPREF9729_RS07395 and unknown gene | -
10-methyl-3-oxo-undecanoyl-ACPNADP+ oxidoreductase | 10-methyl-3-oxo-undecanoyl-ACP + H+ + NADPH <=> 10-methyl-3-hydroxy-undecanoyl-ACP + NADP+ | cytosol | 1.1.1.100 | HMPREF9729_RS07385 | -
beta-ketoacyl-ACP synthase | Acetyl-ACP + H+ + Malonyl-[acyl-carrier protein] => acyl carrier protein + Acetoacetyl-ACP + CO2 | cytosol | 2.3.1.41 | HMPREF9729_RS07395 and unknown gene | -
3-oxoacyl-[acyl-carrier-protein] reductase (n-C4:0) | Acetoacetyl-ACP + H+ + NADPH <=> (3R)-3-Hydroxyacyl-[acyl-carrier protein] + NADP+ | cytosol | 1.1.1.100 | HMPREF9729_RS07385 | -
3-hydroxyacyl-[acyl-carrier-protein] dehydratase (n-C4:0) | (3R)-3-Hydroxyacyl-[acyl-carrier protein] => But-2-enoyl-[acyl-carrier protein] + H2O | cytosol | 4.2.1.59 | - | -
enoyl-[acyl-carrier-protein] reductase (NADH) (n-C4:0) | But-2-enoyl-[acyl-carrier protein] + H+ + NADH => Butyryl-ACP (n-C4:0ACP) + NAD+ | cytosol | 1.3.1.9 | - | -

Subsystem: Fatty acid synthesis